KBase model GCF_000325745.1: Terpenoid backbone biosynthesis
Organism: Liberibacter crescens BT-1
9 reactions and 4 genes.
The model file names no subsystems; reactions are grouped by the subsystem or pathway that their identifiers have in BiGG, VMH, KEGG or MetaCyc, so a group may be only a fragment of its pathway.

- 2 NADPH + 2 H+ + HMG-CoA → 2 NADP + CoA + Mevalonic acid in the cytosol. (R)-Mevalonate:NADP+ oxidoreductase (CoA acylating) (EC 1.1.1.34), no gene assigned.
- ATP + Mevalonic acid ⇌ ADP + H+ + 5-phosphomevalonate in the cytosol. ATP:(R)-mevalonate 5-phosphotransferase (EC 2.7.1.36), encoded by B488_RS03500.
- ATP + H+ + 5-phosphomevalonate → ADP + 5-diphosphomevalonate in the cytosol. ATP:(R)-5-phosphomevalonate phosphotransferase (EC 2.7.4.2), no gene assigned.
- ATP + 5-diphosphomevalonate → ADP + Phosphate + CO2 + Isopentenyldiphosphate in the cytosol. ATP:(R)-5-diphosphomevalonate carboxy-lyase (adding ATP; isopentenyl-diphosphate-forming) (EC 4.1.1.33), encoded by B488_RS03505.
- Isopentenyldiphosphate ⇌ DMAPP in the cytosol. Isopentenyl-diphosphate delta3-delta2-isomerase (EC 5.3.3.2), encoded by B488_RS03490.
- Isopentenyldiphosphate + DMAPP → PPi + H+ + Geranyldiphosphate in the cytosol. Dimethylallyl-diphosphate:isopentenyl-diphosphate (EC 2.5.1.1), no gene assigned.
- Isopentenyldiphosphate + Geranyldiphosphate → PPi + H+ + Farnesyldiphosphate in the cytosol. Geranyl-diphosphate:isopentenyl-diphosphate geranyltrans-transferase (EC 2.5.1.10), no gene assigned.
- 8 Isopentenyldiphosphate + Farnesyldiphosphate ⇌ 8 PPi + 8 H+ + Bactoprenyl diphosphate in the cytosol. Undecaprenyl diphosphate synthase (EC 2.5.1.31), encoded by B488_RS00220.
- 3 Isopentenyldiphosphate + Farnesyldiphosphate → 3 PPi + 3 H+ + all-trans-Hexaprenyl diphosphate in the cytosol. (2E,6E)-farnesyl-diphosphate:isopentenyl-diphosphate farnesyltranstransferase (adding 3 isopentenyl units) (EC 2.5.1.83), no gene assigned.

Genes: B488_RS03490, B488_RS03505, B488_RS03500, B488_RS00220